Pathway: Terpenoid backbone biosynthesis - Ehrlichia chaffeensis West Paces
KEGG pathway echp00900
Organism: Ehrlichia chaffeensis West Paces (Prokaryotes > Bacteria > Alphaproteobacteria > Ehrlichia)
Genes are placed on KEGG's reference pathway by orthology. The organism may not use every step.
Class: Metabolism > Metabolism of terpenoids and polyketides

Terpenoids, also known as isoprenoids, are a large class of natural products consisting of isoprene (C5) units. There are two biosynthetic pathways, the mevalonate pathway and the non-mevalonate pathway or the MEP/DOXP pathway, for the terpenoid building blocks: isopentenyl diphosphate (IPP) and dimethylallyl diphosphate (DMAPP). The action of prenyltransferases then generates higher-order building blocks: geranyl diphosphate (GPP), farsenyl diphosphate (FPP), and geranylgeranyl diphosphate (GGPP), which are the precursors of monoterpenoids (C10), sesquiterpenoids (C15), and diterpenoids (C20), respectively. Condensation of these building blocks gives rise to the precursors of sterols (C30) and carotenoids (C40). The MEP/DOXP pathway is absent in higher animals and fungi, but in green plants the MEP/DOXP and mevalonate pathways co-exist in separate cellular compartments. The MEP/DOXP pathway, operating in the plastids, is responsible for the formation of essential oil monoterpenes and linalyl acetate, some sesquiterpenes, diterpenes, and carotenoids and phytol. The mevalonate pathway, operating in the cytosol, gives rise to triterpenes, sterols, and most sesquiterpenes.

C5 isoprenoid biosynthesis, non-mevalonate pathway (module M00096, partly present)
1) D-Glyceraldehyde 3-phosphate + Pyruvate <=> 1-Deoxy-D-xylulose 5-phosphate. Reaction R05636. No gene is listed for this step.
2) 1-Deoxy-D-xylulose 5-phosphate => 2-C-Methyl-D-erythritol 4-phosphate. 2-C-Methyl-D-erythritol 4-phosphate + NADP+ <=> 1-Deoxy-D-xylulose 5-phosphate + NADPH + H+ (R05688, EC 1.1.1.267). Catalysed by 1-deoxy-D-xylulose-5-phosphate reductoisomerase: dxr (ECHWP_0486).
3) 2-C-Methyl-D-erythritol 4-phosphate => 4-(Cytidine 5'-diphospho)-2-C-methyl-D-erythritol. 2-C-Methyl-D-erythritol 4-phosphate + CTP <=> 4-(Cytidine 5'-diphospho)-2-C-methyl-D-erythritol + Diphosphate (R05633, EC 2.7.7.60). Catalysed by 2-C-methyl-D-erythritol 4-phosphate cytidylyltransferase: ECHWP_0911.
4) 4-(Cytidine 5'-diphospho)-2-C-methyl-D-erythritol => 2-Phospho-4-(cytidine 5'-diphospho)-2-C-methyl-D-erythritol. 4-(Cytidine 5'-diphospho)-2-C-methyl-D-erythritol + ATP <=> 2-Phospho-4-(cytidine 5'-diphospho)-2-C-methyl-D-erythritol + ADP (R05634, EC 2.7.1.148). Catalysed by 4-diphosphocytidyl-2-C-methyl-D-erythritol kinase: ispE (ECHWP_0666).
5) 2-Phospho-4-(cytidine 5'-diphospho)-2-C-methyl-D-erythritol => 2-C-Methyl-D-erythritol 2,4-cyclodiphosphate. 2-Phospho-4-(cytidine 5'-diphospho)-2-C-methyl-D-erythritol <=> 2-C-Methyl-D-erythritol 2,4-cyclodiphosphate + CMP (R05637, EC 4.6.1.12). Catalysed by 2-C-methyl-D-erythritol 2,4-cyclodiphosphate synthase: ispF (ECHWP_0912).
6) 2-C-Methyl-D-erythritol 2,4-cyclodiphosphate => 1-Hydroxy-2-methyl-2-butenyl 4-diphosphate. 2-C-Methyl-D-erythritol 2,4-cyclodiphosphate + 2 Reduced ferredoxin <=> 1-Hydroxy-2-methyl-2-butenyl 4-diphosphate + H2O + 2 Oxidized ferredoxin (R08689, EC 1.17.7.1). Catalysed by (E)-4-hydroxy-3-methylbut-2-enyl-diphosphate synthase: ispG (ECHWP_0488). Alternatively: 1-Hydroxy-2-methyl-2-butenyl 4-diphosphate + H2O + Oxidized flavodoxin <=> 2-C-Methyl-D-erythritol 2,4-cyclodiphosphate + Reduced flavodoxin (R10859, EC 1.17.7.3). Catalysed by (E)-4-hydroxy-3-methylbut-2-enyl-diphosphate synthase: ispG.
7) 1-Hydroxy-2-methyl-2-butenyl 4-diphosphate => Isopentenyl diphosphate. 1-Hydroxy-2-methyl-2-butenyl 4-diphosphate + 2 Reduced ferredoxin + 2 H+ <=> Isopentenyl diphosphate + 2 Oxidized ferredoxin + H2O (R05884, EC 1.17.7.4). Catalysed by 4-hydroxy-3-methylbut-2-en-1-yl diphosphate reductase: ispH (ECHWP_0434).
8) Isopentenyl diphosphate <=> Dimethylallyl diphosphate. Reaction R01123. No gene is listed for this step.

C10-C20 isoprenoid biosynthesis, bacteria (module M00364, partly present)
1) Dimethylallyl diphosphate + Isopentenyl diphosphate => Geranyl diphosphate. Dimethylallyl diphosphate + Isopentenyl diphosphate <=> Diphosphate + Geranyl diphosphate (R01658, EC 2.5.1.1). Catalysed by farnesyl diphosphate synthase: ECHWP_0387.
2) Geranyl diphosphate + Isopentenyl diphosphate => trans,trans-Farnesyl diphosphate. Geranyl diphosphate + Isopentenyl diphosphate <=> Diphosphate + trans,trans-Farnesyl diphosphate (R02003, EC 2.5.1.10). Catalysed by farnesyl diphosphate synthase: ECHWP_0387.
3) trans,trans-Farnesyl diphosphate + Isopentenyl diphosphate => Geranylgeranyl diphosphate. Reaction R02061. No gene is listed for this step.

Further reactions
  1-Hydroxy-2-methyl-2-butenyl 4-diphosphate => Dimethylallyl diphosphate. Dimethylallyl diphosphate + 2 Oxidized ferredoxin + H2O <=> 1-Hydroxy-2-methyl-2-butenyl 4-diphosphate + 2 Reduced ferredoxin + 2 H+ (R08210, EC 1.17.7.4). Catalysed by 4-hydroxy-3-methylbut-2-en-1-yl diphosphate reductase: ispH.
  trans,trans-Farnesyl diphosphate => all-trans-Octaprenyl diphosphate. trans,trans-Farnesyl diphosphate + 5 Isopentenyl diphosphate <=> all-trans-Octaprenyl diphosphate + 5 Diphosphate (R09248, EC 2.5.1.90). Catalysed by octaprenyl-diphosphate synthase: ECHWP_0971.

Compounds on the reference map, across all species
Pyruvate; Acetyl-CoA; D-Glyceraldehyde 3-phosphate; Isopentenyl diphosphate; Dimethylallyl diphosphate; Acetoacetyl-CoA; Geranyl diphosphate; Geranylgeranyl diphosphate; (S)-3-Hydroxy-3-methylglutaryl-CoA; (R)-Mevalonate; trans,trans-Farnesyl diphosphate; (R)-5-Phosphomevalonate; (2E,6E)-Farnesol; (R)-5-Diphosphomevalonate; all-trans-Hexaprenyl diphosphate; cis-1,4-Polyisoprene; 2-trans,6-trans-Farnesal; all-trans-Nonaprenyl diphosphate; all-trans-Octaprenyl diphosphate; all-trans-Heptaprenyl diphosphate; Protein C-terminal S-farnesyl-L-cysteine; di-trans,poly-cis-Undecaprenyl diphosphate; Protein C-terminal S-farnesyl-L-cysteine methyl ester; Phytyl diphosphate; ditrans,polycis-Polyprenyl diphosphate; Polyprenol; 2-C-Methyl-D-erythritol 4-phosphate; 4-(Cytidine 5'-diphospho)-2-C-methyl-D-erythritol; 2-Phospho-4-(cytidine 5'-diphospho)-2-C-methyl-D-erythritol; 1-Deoxy-D-xylulose 5-phosphate; 2-C-Methyl-D-erythritol 2,4-cyclodiphosphate; 1-Hydroxy-2-methyl-2-butenyl 4-diphosphate; Isoprene; 2-cis,6-trans-Farnesyl diphosphate; all-trans-Decaprenyl diphosphate; trans,octacis-Decaprenyl diphosphate; Farnesylcysteine; 2-cis,6-cis-Farnesyl diphosphate; tritrans,heptacis-Undecaprenyl diphosphate; trans,polycis-Polyprenyl diphosphate; S-Farnesyl protein; trans,trans-Farnesyl phosphate; Isopentenyl phosphate; (R)-Mevalonate 3-phosphate; (R)-Mevalonate 3,5-bisphosphate; trans-Anhydromevalonate 5-phosphate

Related pathways
  Glycolysis / Gluconeogenesis; Ubiquinone and other terpenoid-quinone biosynthesis; Cysteine and methionine metabolism
